Reactions with no subsystem in an organism or community that the file does not name
Subsystem of SRR9219824.asm1 (Gibbons-Lab/2021_microbiome_course_data), a genome-scale metabolic model of an organism or community that the file does not name. It holds 45 reactions and 29 genes.

reaction | equation | compartment | EC | gene rule | PMID
AALDH: Aryl alcohol dehydrogenase | Nicotinamide adenine dinucleotide - reduced + Phenylacetaldehyde <=> Nicotinamide adenine dinucleotide + Phenylethyl alcohol | cytosol | - | k141_20_382 | -
ADPDS: Acetyl diaminopimelate deacetylase | N6 Acetyl LL 2 6 diaminoheptanedioate + H2O + H+ => LL-2,6-Diaminoheptanedioate + Acetate | cytosol | - | k141_26_20 | -
METB2: Metb1 (rev) | O Acetyl L homoserine + L-Cysteine <=> Acetate + L-Cystathionine + H+ | cytosol | - | k141_20_40 | -
AHMMPS2: Phosphomethylpyrimidine synthase | 5-amino-1-(5-phospho-D-ribosyl)imidazole + S-Adenosyl-L-methionine => 4-Amino-2-methyl-5-phosphomethylpyrimidine + Carbon monoxide + 5'-Deoxyadenosine + Formate + H+ + L-Methionine | cytosol | - | k141_20_339 | -
AHMMPDPT: 4-amino-5-hydroxymethyl-2-methylpyrimidine 5-phosphotransferase (ATP) | 4-Amino-2-methyl-5-phosphomethylpyrimidine + ATP => 2-Methyl-4-amino-5-hydroxymethylpyrimidine diphosphate + ADP + H+ | cytosol | - | - | -
Growth: Biomass reaction | 0.000223 10-Formyltetrahydrofolate + 0.513689 L-Alanine + 0.000223 S-Adenosyl-L-methionine + 0.295792 L-Arginine + 0.241055 L-Asparagine + 0.241055 L-Aspartate + 54.1248 ATP + 0.005205 Calcium + 0.005205 Chloride + 0.000576 Coenzyme A + 0.0001 Co2+ + 0.133508 CTP + 0.000709 Copper + 0.09158 L-Cysteine + 0.026166 DATP + 0.027017 DCTP + 0.027017 DGTP + 0.026166 DTTP + 0.000223 Flavin adenine dinucleotide oxidized + 0.006715 Fe2+ + 0.007808 Iron (Fe3+) + 0.26316 L-Glutamine + 0.26316 L-Glutamate + 0.612638 Glycine + 0.215096 GTP + 48.6015 H2O + 0.094738 L-Histidine + 0.290529 L-Isoleucine + 0.195193 Potassium + 0.450531 L-Leucine + 0.343161 L-Lysine + 0.153686 L-Methionine + 0.008675 Magnesium + 0.000223 5,10-Methylenetetrahydrofolate + 0.000691 Manganese + 0.0001 Menaquinol 8 + 0.001831 Nicotinamide adenine dinucleotide + 0.000447 Nicotinamide adenine dinucleotide phosphate + 0.185265 L-Phenylalanine + 0.221055 L-Proline + 0.000223 Pyridoxal 5'-phosphate + 0.000223 Riboflavin C17H20N4O6 + 0.215792 L-Serine + 0.004338 Sulfate + 0.000223 5,6,7,8-Tetrahydrofolate + 0.000223 Thiamine diphosphate + 0.253687 L-Threonine + 0.056843 L-Tryptophan + 0.137896 L-Tyrosine + 0.1 Undecaprenyl-diphospho-N-acetylmuramoyl-(N-acetylglucosamine)-L-ala-D-glu-meso-2,6-diaminopimeloyl-D-ala-D-ala + 0.144104 UTP + 0.423162 L-Valine + 0.000341 Zinc => 53.95 ADP + 53.95 H+ + 53.9457 Phosphate + 0.773903 Diphosphate | cytosol | - | - | -
AIRCra: Phosphoribosylaminoimidazole carboxylase | 5-amino-1-(5-phospho-D-ribosyl)imidazole + ATP + CO2 + H2O => 5-Carboxyamino-1-(5-phospho-D-ribosyl)imidazole + ADP + 2 H+ + Phosphate | cytosol | - | k141_20_52 | -
AIRCrb: Phosphoribosylaminoimidazole carboxymutase | 5-Carboxyamino-1-(5-phospho-D-ribosyl)imidazole => 5-amino-1-(5-phospho-D-ribosyl)imidazole-4-carboxylate | cytosol | - | k141_20_51 | -
ANSN: Anthranilate synthase (NH3) | Chorismate + Ammonia => Anthranilate + H2O + Pyruvate | cytosol | - | k141_27_78 and k141_41_52 | -
ACLSa_1: Pyruvate acetaldehydetransferase (decarboxylating) | 2 H+ + Pyruvate + Thiamine diphosphate => 2-(alpha-Hydroxyethyl)thiamine diphosphate + CO2 | cytosol | - | k141_43_278 and k141_43_279 | -
ACHBS2: 2-aceto-2-hydroxybutanoate synthase | 2-(alpha-Hydroxyethyl)thiamine diphosphate + 2-Oxobutanoate => (S)-2-Aceto-2-hydroxybutanoate + H+ + Thiamine diphosphate | cytosol | - | k141_43_278 and k141_43_279 | -
PDC | 2-(alpha-Hydroxyethyl)thiamine diphosphate <=> Acetaldehyde + Thiamine diphosphate | cytosol | - | - | -
ACLSb_1: Acetolactate synthase | 2-(alpha-Hydroxyethyl)thiamine diphosphate + Pyruvate => (S)-2-Acetolactate + H+ + Thiamine diphosphate | cytosol | - | k141_43_278 and k141_43_279 | -
ASNN_1: L-asparaginase | L-Asparagine + H2O => L-Aspartate + H+ + Ammonia | cytosol | - | k141_26_212 | -
CTPS1_2: CTP synthase (NH3) | ATP + Ammonia + UTP => ADP + CTP + H+ + Phosphate | cytosol | - | k141_20_274 | -
CYSLY3: Cysteine lyase (nadph) | L-Cysteine + H+ + Nicotinamide adenine dinucleotide phosphate - reduced => L-Alanine + Hydrogen sulfide + Nicotinamide adenine dinucleotide phosphate | cytosol | - | k141_20_279 | -
DHPPDA_2: Diaminohydroxyphosphoribosylaminopyrimidine deaminase | 2 5 Diamino 6 hydroxy 4 5 phosphoribosylamino pyrimidine + H2O => 5-Amino-6-(5'-phosphoribosylamino)uracil + Ammonia | cytosol | - | k141_43_67 | -
FGFT | N2-Formyl-N1-(5-phospho-D-ribosyl)glycinamide + 2 H+ + 5,6,7,8-Tetrahydrofolate => N1-(5-Phospho-D-ribosyl)glycinamide + H2O + 5,10-Methenyltetrahydrofolate | cytosol | - | k141_20_68 | -
GALM: Aldose 1 epimerase | D-Galactose <=> Alpha D galactose | cytosol | - | - | -
GALK2: Galactokinase | Alpha D galactose + ATP => ADP + Alpha-D-Galactose 1-phosphate + H+ | cytosol | - | k141_22_57 | -
GLNS_1: Glutamine synthetase | ATP + L-Glutamate + Ammonia => ADP + L-Glutamine + Phosphate | cytosol | - | k141_27_147 | -
GLUTRS_2: Glutamyl tRNA synthetase | ATP + L-Glutamate + TRNA (Glu) => AMP + L-Glutamyl-tRNA(Glu) + Diphosphate | cytosol | - | k141_43_319 | -
GOX: Glycine oxidase | Glycine + H2O + O2 => Glyoxylate + Hydrogen peroxide + H+ + Ammonia | cytosol | - | k141_25_7 | -
GRXR: Glutaredoxin reductase | Glutaredoxin (oxidized) + 2 Reduced glutathione => Glutaredoxin (reduced) + Oxidized glutathione | cytosol | 1.8.4.2 | - | -
H2CO3D2: Carboxylic acid dissociation | H+ + Bicarbonate <=> Carbonic acid | cytosol | - | none (spontaneous) | -
HISTDa_1: Histidinol dehydrogenase | L-Histidinol + Nicotinamide adenine dinucleotide => 2 H+ + L-Histidinal + Nicotinamide adenine dinucleotide - reduced | cytosol | - | k141_26_162 | -
HISTDb_1: Histidinal dehydrogenase | H2O + L-Histidinal + Nicotinamide adenine dinucleotide => H+ + L-Histidine + Nicotinamide adenine dinucleotide - reduced | cytosol | - | k141_26_162 | -
MECDPDH3_syn: 2C-methyl-D-erythritol 2,4 cyclodiphosphate dehydratase (FRDX) | 2-C-methyl-D-erythritol 2,4-cyclodiphosphate + 2 Reduced ferredoxin + H+ => 2 Oxidized ferredoxin + 1-hydroxy-2-methyl-2-(E)-butenyl 4-diphosphate + H2O | cytosol | - | k141_26_197 | -
NADHPO: NADH peroxidase | Hydrogen peroxide + H+ + Nicotinamide adenine dinucleotide - reduced => 2 H2O + Nicotinamide adenine dinucleotide | cytosol | 1.11.1.1 | k141_28_1 or (k141_28_1 and k141_28_2) | -
PREN: Prenyl transferase | Farnesyl diphosphate + 4 Isopentenyl diphosphate => All-trans-Heptaprenyl diphosphate + 4 Diphosphate | cytosol | - | k141_26_50 | -
T6PGD: Trehalose-6-phosphate glycosidase | Phosphate + Alpha,alpha'-Trehalose 6-phosphate => Beta D Glucose 1 phosphate + D-Glucose 6-phosphate | cytosol | - | - | -
THRD_L_1: L-threonine deaminase | L-Threonine => 2-Oxobutanoate + H+ + Ammonia | cytosol | - | k141_24_4 | -
TRPS3_1: Tryptophan synthase | C'-(3-Indolyl)-glycerol 3-phosphate => Glyceraldehyde 3-phosphate + Indole | cytosol | - | k141_27_76 and k141_27_77 | -
TRPS2_1: Tryptophan synthase | Indole + L-Serine <=> H2O + L-Tryptophan | cytosol | - | k141_27_76 and k141_27_77 | -
araphe3: Aromatic amino acid aminotransferase phenylalanine | Indolepyruvate + L-Phenylalanine <=> Phenylpyruvate + L-Tryptophan | cytosol | - | k141_28_13 | -
araphe1: Aromatic amino acid aminotransferase phenylalanine | 4-Methyl-2-oxopentanoate + L-Phenylalanine <=> L-Leucine + Phenylpyruvate | cytosol | - | k141_28_13 | -
aratry1: Aromatic amino acid aminotransferase tryptophan | 4-Methyl-2-oxopentanoate + L-Tryptophan <=> Indolepyruvate + L-Leucine | cytosol | - | k141_28_13 | -
aratry2: Aromatic amino acid aminotransferase tryptophan | (S)-3-Methyl-2-oxopentanoate + L-Tryptophan <=> L-Isoleucine + Indolepyruvate | cytosol | - | k141_28_13 | -
araphe2: Aromatic amino acid aminotransferase phenylalanine | (S)-3-Methyl-2-oxopentanoate + L-Phenylalanine <=> L-Isoleucine + Phenylpyruvate | cytosol | - | k141_28_13 | -
aratyr2: Aromatic amino acid aminotransferase tyrosine | (S)-3-Methyl-2-oxopentanoate + L-Tyrosine <=> 3-(4-Hydroxyphenyl)pyruvate + L-Isoleucine | cytosol | - | k141_28_13 | -
aratyr1: Aromatic amino acid aminotransferase tyrosine | 4-Methyl-2-oxopentanoate + L-Tyrosine <=> 3-(4-Hydroxyphenyl)pyruvate + L-Leucine | cytosol | - | k141_28_13 | -
aratyr3: Aromatic amino acid aminotransferase tyrosine | Phenylpyruvate + L-Tyrosine <=> 3-(4-Hydroxyphenyl)pyruvate + L-Phenylalanine | cytosol | - | k141_28_13 | -
aratyr4: Aromatic amino acid aminotransferase tyrosine | Indolepyruvate + L-Tyrosine <=> 3-(4-Hydroxyphenyl)pyruvate + L-Tryptophan | cytosol | - | k141_28_13 | -
PHEOR: L-phenylalanine oxidoreductase (decarboxylating) | O2 + L-Phenylalanine => CO2 + H2O + 2 Phenylacetamide | cytosol | - | - | -
AMID2_1: Amidase | H2O + 2 Phenylacetamide => H+ + Ammonia + Phenylacetic acid | cytosol | - | k141_32_51 | -